coenzyme A biosynthesis I (prokaryotic) in Bacteroides uniformis ATCC 8492
Subsystem of Generated by homology with MetaCyc database (JunGeng/Microbiota-D3), a genome-scale metabolic model of Bacteroides uniformis ATCC 8492. It holds 3 reactions and 2 genes.

1. phosphopantothenoylcysteine synthetase (P-PANTOCYSLIG-RXN), EC 6.3.2.5
   (R)-4'-phosphopantothenate + CTP + L-cysteine => CMP + diphosphate + H+ + (R)-4'-phosphopantothenoyl-L-cysteine  (system)
   Genes: coaBC
   Rhea 25157; KEGG R04231

2. phosphopantothenoylcysteine decarboxylase;4'-phosphopantothenoylcysteine decarboxylase (P-PANTOCYSDECARB-RXN), EC 4.1.1.36
   H+ + (R)-4'-phosphopantothenoyl-L-cysteine => CO2 + 4'-phosphopantetheine  (system)
   Genes: coaBC
   Rhea 16794; KEGG R03269

3. 4'-phosphopantetheine adenylyltransferase;pantetheine-phosphate adenylyltransferase;4'-phosphopantotheine adenylyltransferase (PANTEPADENYLYLTRAN-RXN), EC 2.7.7.3
   ATP + 4'-phosphopantetheine + H+ => 3'-dephospho-CoA + diphosphate  (system)
   Genes: coaD
   Rhea 19802; KEGG R03035